# Cardiolipin Biosynthesis CL(a-13:0/i-13:0/i-20:0/i-22:0) (SMP0045843, PW046749)

Organism: Homo sapiens
Category: Disease

## Description
Cardiolipin (CL) is an important component of the inner mitochondrial membrane where it constitutes about 20% of the total lipid composition. It is essential for the optimal function of numerous enzymes that are involved in mitochondrial energy metabolism. (Wikipedia) Cardiolipin biosynthesis occurs mainly in the mitochondria, but there also exists an alternative synthesis route for CDP-diacylglycerol that takes place in the endoplasmic reticulum. This second route may supplement this pathway. All membrane-localized enzymes are coloured dark green in the image. First, dihydroxyacetone phosphate (or glycerone phosphate) from glycolysis is used by the cytosolic enzyme glycerol-3-phosphate dehydrogenase [NAD(+)] to synthesize sn-glycerol 3-phosphate. Second, the mitochondrial outer membrane enzyme glycerol-3-phosphate acyltransferase esterifies an acyl-group to the sn-1 position of sn-glycerol 3-phosphate to form 1-acyl-sn-glycerol 3-phosphate (lysophosphatidic acid or LPA). Third, the enzyme 1-acyl-sn-glycerol-3-phosphate acyltransferase converts LPA into phosphatidic acid (PA or 1,2-diacyl-sn-glycerol 3-phosphate) by esterifying an acyl-group to the sn-2 position of the glycerol backbone. PA is then transferred to the inner mitochondrial membrane to continue cardiolipin synthesis. Fourth, magnesium-dependent phosphatidate cytidylyltransferase catalyzes the conversion of PA into CDP-diacylglycerol. Fifth, CDP-diacylglycerol--glycerol-3-phosphate 3-phosphatidyltransferase synthesizes phosphatidylglycerophosphate (PGP). Sixth, phosphatidylglycerophosphatase and protein-tyrosine phosphatase dephosphorylates PGP to form phosphatidylglycerol (PG). Last, cardiolipin synthase catalyzes the synthesis of cardiolipin by transferring a phosphatidyl group from a second CDP-diacylglycerol to PG. It requires a divalent metal cation cofactor. Newly synthesized cardiolipins undergo remodeling, a process carried out by the enzyme tafazzin. A mutated tafazzin gene disrupts this post-synthetic remodeling and causes Barth syndrome (BTHS), an X-linked human disease (PMID: 16973164). BTHS patients seem to lack acyl specificity and consequently, many potential cardiolipin species can exist (PMID: 16226238).

## Reactions and transport
1. NADH + Dihydroxyacetone phosphate + Hydrogen Ion => NAD + Glycerol 3-phosphate; catalysed by Glycerol-3-phosphate dehydrogenase [NAD(+)], cytoplasmic (GPD1)
2. Anteisotridecanoyl-CoA + Glycerol 3-phosphate => Coenzyme A + LPA(a-13:0/0:0); catalysed by Glycerol-3-phosphate acyltransferase 1, mitochondrial (GPAM)
3. LPA(a-13:0/0:0) + Isotridecanoyl-CoA => Coenzyme A + PA(a-13:0/i-13:0); catalysed by 1-acyl-sn-glycerol-3-phosphate acyltransferase epsilon (AGPAT5)
4. Cytidine triphosphate + PA(a-13:0/i-13:0) => CDP-DG(a-13:0/i-13:0) + Pyrophosphate; catalysed by Phosphatidate cytidylyltransferase 2 (CDS2); EC 2.7.7.41
5. CDP-DG(a-13:0/i-13:0) + Glycerol 3-phosphate => Cytidine monophosphate + PGP(a-13:0/i-13:0); catalysed by CDP-diacylglycerol--glycerol-3-phosphate 3-phosphatidyltransferase, mitochondrial (PGS1); EC 2.7.8.5
6. PGP(a-13:0/i-13:0) + Water => PG(a-13:0/i-13:0) + Phosphate; catalysed by Phosphatidylglycerophosphatase and protein-tyrosine phosphatase 1 (PTPMT1)
7. CDP-DG(i-20:0/i-22:0) + PG(a-13:0/i-13:0) => Cytidine monophosphate + CL(a-13:0/i-13:0/i-20:0/i-22:0); catalysed by Cardiolipin synthase (CRLS1)

## Linked pathways
Glycolysis via Dihydroxyacetone phosphate

## Proteins
Phosphatidate cytidylyltransferase 2 (CDS2, O95674); Cardiolipin synthase (CRLS1, Q9UJA2); CDP-diacylglycerol--glycerol-3-phosphate 3-phosphatidyltransferase, mitochondrial (PGS1, Q32NB8); Glycerol-3-phosphate acyltransferase 1, mitochondrial (GPAM, Q9HCL2); Glycerol-3-phosphate dehydrogenase [NAD(+)], cytoplasmic (GPD1, P21695); Phosphatidylglycerophosphatase and protein-tyrosine phosphatase 1 (PTPMT1, Q8WUK0); 1-acyl-sn-glycerol-3-phosphate acyltransferase epsilon (AGPAT5, Q9NUQ2)

## Metabolites
Anteisotridecanoyl-CoA; CDP-DG(a-13:0/i-13:0); CDP-DG(i-20:0/i-22:0); CL(a-13:0/i-13:0/i-20:0/i-22:0); Coenzyme A; Cytidine monophosphate; Cytidine triphosphate; Dihydroxyacetone phosphate; Glycerol 3-phosphate; Hydrogen Ion; Isotridecanoyl-CoA; LPA(a-13:0/0:0); NAD; NADH; PA(a-13:0/i-13:0); PG(a-13:0/i-13:0); PGP(a-13:0/i-13:0); Phosphate; Pyrophosphate; Water

## References
PMID 16678169, PMID 21173190, PMID 22409430, PMID 18238778, PMID 16460752, PMID 24549054, PMID 7772607, PMID 14702039, PMID 17974005